AGORA 1.03 Lachnospira multipara ATCC 19207: Unassigned
Organism: Lachnospira multipara ATCC 19207
4 reactions and 5 genes.

1. Oxaloacetate Decarboxylase, EC 1.1.1.38, 1.1.1.40, 4.1.1.3
   H+ + Oxaloacetate => CO2 + pyruvate  (cytosol)
   Genes: g.209041.CDS.1529 or g.209041.CDS.1936

2. ATP:(R)-Glycerate 3-Phosphotransferase Ec:2.7.1.31
   ATP + D-glycerate => 3-Phospho-D-glycerate + ADP + H+  (cytosol)
   Genes: g.209041.CDS.475 or g.209041.CDS.972

3. Isocitrate:NADP+ Oxidoreductase (Decarboxylating) Ec:1.1.1.42
   Isocitrate + NADP+ <=> oxalatosuccinate(3-) + H+ + NADPH  (cytosol)
   Genes: g.209041.CDS.245

4. Oxalosuccinate:NADP+ Oxidoreductase (Decarboxylating) Ec:1.1.1.42
   oxalatosuccinate(3-) + H+ => 2-Oxoglutarate + CO2  (cytosol)
   Genes: g.209041.CDS.245

Genes: g.209041.CDS.1529, g.209041.CDS.1936, g.209041.CDS.245, g.209041.CDS.475, g.209041.CDS.972